Cardiolipin Biosynthesis CL(11:0/19:0/i-21:0/22:0) (SMP0259857)

Organism: Mus musculus
Category: Metabolite Pathway / Metabolic

Summary
Cardiolipin (CL) is an important component of the inner mitochondrial membrane where it constitutes about 20% of the total lipid composition. It is essential for the optimal function of numerous enzymes that are involved in mitochondrial energy metabolism (Wikipedia). Cardiolipin biosynthesis occurs mainly in the mitochondria, but there also exists an alternative synthesis route for CDP-diacylglycerol that takes place in the endoplasmic reticulum. This second route may supplement this pathway. All membrane-localized enzymes are coloured dark green in the image. First, dihydroxyacetone phosphate (or glycerone phosphate) from glycolysis is used by the cytosolic enzyme glycerol-3-phosphate dehydrogenase [NAD(+)] to synthesize sn-glycerol 3-phosphate. Second, the mitochondrial outer membrane enzyme glycerol-3-phosphate acyltransferase esterifies an acyl-group to the sn-1 position of sn-glycerol 3-phosphate to form 1-acyl-sn-glycerol 3-phosphate (lysophosphatidic acid or LPA). Third, the enzyme 1-acyl-sn-glycerol-3-phosphate acyltransferase converts LPA into phosphatidic acid (PA or 1,2-diacyl-sn-glycerol 3-phosphate) by esterifying an acyl-group to the sn-2 position of the glycerol backbone. PA is then transferred to the inner mitochondrial membrane to continue cardiolipin synthesis. Fourth, magnesium-dependent phosphatidate cytidylyltransferase catalyzes the conversion of PA into CDP-diacylglycerol. Fifth, CDP-diacylglycerol--glycerol-3-phosphate 3-phosphatidyltransferase synthesizes phosphatidylglycerophosphate (PGP). Sixth, phosphatidylglycerophosphatase and protein-tyrosine phosphatase dephosphorylates PGP to form phosphatidylglycerol (PG). Last, cardiolipin synthase catalyzes the synthesis of cardiolipin by transferring a phosphatidyl group from a second CDP-diacylglycerol to PG. It requires a divalent metal cation cofactor.

References
PMID 3027100, PMID 3755721, PMID 3015943, PMID 1721057, PMID 16682971, PMID 16141072